De Novo Triacylglycerol Biosynthesis TG(18:3(6Z,9Z,12Z)/20:2(11Z,14Z)/20:5(5Z,8Z,11Z,14Z,17Z)) (SMP0066955, PW067965)

Organism: Mus musculus
Category: Metabolic

Description
A triglyceride (TG, triacylglycerol, TAG, or triacylglyceride) is an ester derived from glycerol and three fatty acids. Triglycerides are the main constituents of body fat in humans and other animals, as well as vegetable fat. They are also present in the blood to enable the bidirectional transference of adipose fat and blood glucose from the liver, and are a major component of human skin oils (Wikipedia). De novo biosynthesis of triglycerides is also known as the phosphatidic acid pathway, and it is mainly associated with the liver and adipose tissue. All membrane-localized enzymes are coloured dark green in the image. First, dihydroxyacetone phosphate (or glycerone phosphate) from glycolysis is used by the cytosolic enzyme glycerol-3-phosphate dehydrogenase [NAD(+)] to synthesize sn-glycerol 3-phosphate. Second, the mitochondrial outer membrane enzyme glycerol-3-phosphate acyltransferase esterifies an acyl-group to the sn-1 position of sn-glycerol 3-phosphate to form 1-acyl-sn-glycerol 3-phosphate (lysophosphatidic acid or LPA). The next three steps are localized to the endoplasmic reticulum membrane. The enzyme 1-acyl-sn-glycerol-3-phosphate acyltransferase converts LPA into phosphatidic acid (1,2-diacyl-sn-glycerol 3-phosphate) by esterifying an acyl-group to the sn-2 position of the glycerol backbone. Next, magnesium-dependent phosphatidate phosphatase catalyzes the conversion of phosphatidic acid into diacylglycerol. Last, the enzyme diacylglycerol O-acyltransferase synthesizes triacylglycerol from diacylglycerol and a fatty acyl-CoA.

Reactions
1. NADH + Dihydroxyacetone phosphate + Hydrogen Ion => NAD + Glycerol 3-phosphate; enzyme: Glycerol-3-phosphate dehydrogenase [NAD(+)], cytoplasmic (Gpd1)
2. gamma-Linolenoyl-CoA + Glycerol 3-phosphate => Coenzyme A + LPA(18:3(6Z,9Z,12Z)/0:0); enzyme: Glycerol-3-phosphate acyltransferase 1, mitochondrial (Gpam)
3. Transport: LPA(18:3(6Z,9Z,12Z)/0:0) [Mitochondrial Outer Membrane] => LPA(18:3(6Z,9Z,12Z)/0:0) [Endoplasmic Reticulum Membrane]
4. LPA(18:3(6Z,9Z,12Z)/0:0) + Eicosadienoyl-CoA => Coenzyme A + PA(18:3(6Z,9Z,12Z)/20:2(11Z,14Z)); enzyme: 1-acyl-sn-glycerol-3-phosphate acyltransferase beta (Agpat2)
5. PA(18:3(6Z,9Z,12Z)/20:2(11Z,14Z)) + Water => DG(18:3(6Z,9Z,12Z)/20:2(11Z,14Z)/0:0) + Phosphate; enzyme: Phosphatidate phosphatase LPIN1 (Lpin1)
6. DG(18:3(6Z,9Z,12Z)/20:2(11Z,14Z)/0:0) + Eicosapentaenoyl-CoA => Coenzyme A + TG(18:3(6Z,9Z,12Z)/20:2(11Z,14Z)/20:5(5Z,8Z,11Z,14Z,17Z)); enzyme: Diacylglycerol O-acyltransferase 1 (Dgat1)

Linked pathways
Glycolysis via Dihydroxyacetone phosphate

Proteins
Diacylglycerol O-acyltransferase 1 (Dgat1, Q9Z2A7); Glycerol-3-phosphate acyltransferase 1, mitochondrial (Gpam, Q61586); Phosphatidate phosphatase LPIN1 (Lpin1, Q91ZP3); 1-acyl-sn-glycerol-3-phosphate acyltransferase beta (Agpat2, Q8K3K7); Glycerol-3-phosphate dehydrogenase [NAD(+)], cytoplasmic (Gpd1, P13707)

Metabolites
Coenzyme A; DG(18:3(6Z,9Z,12Z)/20:2(11Z,14Z)/0:0); Dihydroxyacetone phosphate; Eicosadienoyl-CoA; Eicosapentaenoyl-CoA; Glycerol 3-phosphate; Hydrogen Ion; LPA(18:3(6Z,9Z,12Z)/0:0); NAD; NADH; PA(18:3(6Z,9Z,12Z)/20:2(11Z,14Z)); Phosphate; TG(18:3(6Z,9Z,12Z)/20:2(11Z,14Z)/20:5(5Z,8Z,11Z,14Z,17Z)); Water; gamma-Linolenoyl-CoA